NT5001 (franciscozorrilla/melanie_screen_GEMs), a genome-scale metabolic model of an organism or community that the file does not name: subsystems with one or two reactions
The model file names no subsystems; reactions are grouped by the subsystem or pathway that their identifiers have in BiGG, VMH, KEGG or MetaCyc, so a group may be only a fragment of its pathway.

Ubiquinone and other terpenoid-quinone biosynthesis
1. 2 succinyl 6 hydroxy 2 4 cyclohexadiene 1 carboxylate synthase (2S6HCCi), EC 2.2.1.9, 2.5.1.64, 4.1.1.71
   2-Oxoglutarate + H+ + Isochorismate -> 2-Succinyl-6-hydroxy-2,4-cyclohexadiene-1-carboxylate + CO2 + Pyruvate  (cytosol)
   Genes: NZ_AP025240_1_2431

PHAs Metabolism
1. 3 Hydroxyacyl ACPCoA Transacylase (3HAACOAT80)
   (R)-3-Hydroxyoctanoyl-[acyl-carrier protein] + CoA <-> Acyl carrier protein + (R)-Hydroxyoctanoyl-CoA  (cytosol)
2. 3R  3 Hydroxyacyl CoANADP oxidoreductase (RHACOAR80), EC 1.1.1.36
   3-Oxooctanoyl-CoA + H+ + NADPH <-> NADP+ + (R)-Hydroxyoctanoyl-CoA  (cytosol)

Aminosugars metabolism
1. Phosphoacetylglucosamine mutase (ACGAMPM), EC 5.4.2.3
   N-Acetyl-D-glucosamine 6-phosphate <-> N-Acetyl-D-glucosamine 1-phosphate  (cytosol)

Propanoate metabolism
1. Acetyl-CoA synthase (propionate) (ACS2), EC 6.2.1.17
   ATP + CoA + Propionate (n-C3:0) -> AMP + Propanoyl-CoA + Diphosphate  (cytosol)
   Genes: NZ_AP025240_1_779
2. Propionyl-CoA carboxylase (PPCOAC), EC 6.4.1.3
   ATP + Bicarbonate + Propanoyl-CoA -> ADP + H+ + (S)-Methylmalonyl-CoA + Phosphate  (cytosol)
   Genes: NZ_AP025240_1_1592

Alternate Carbon, Butanediol Metabolism
1. Acetoin dehydrogenase (ACTD2)
   CoA + NAD+ + R Acetoin -> Acetaldehyde + Acetyl-CoA + H+ + NADH  (cytosol)
   Genes: NZ_AP025240_1_1211

Nucleotides
1. Adenylate kinase (d form) (ADKd)
   DAMP + DATP <-> 2 DADP  (cytosol)
   Genes: NZ_AP025240_1_1710
2. Sulfate adenylyltransferase (SADT), EC 2.7.7.4
   ATP + H+ + Sulfate -> Adenosine 5'-phosphosulfate + Diphosphate  (cytosol)
   Genes: NZ_AP025240_1_477 and NZ_AP025240_1_478

Coenzymes and prosthetic groups
1. 4 amino 5 hydroxymethyl 2 methylpyrimidine synthetase (AHMMPS_1)
   5-amino-1-(5-phospho-D-ribosyl)imidazole + H2O -> 4-Amino-5-hydroxymethyl-2-methylpyrimidine + Glycolaldehyde + 0.5 O2 + Phosphate  (cytosol)
   Genes: NZ_AP025240_1_3511

Purine metabolism (De novo)
1. Phosphoribosylaminoimidazole carboxylase  ATP dependent (AIRC1)
   5-amino-1-(5-phospho-D-ribosyl)imidazole + ATP + CO2 + H2O -> 5-amino-1-(5-phospho-D-ribosyl)imidazole-4-carboxylate + ADP + 2 H+ + Phosphate  (cytosol)
   Genes: NZ_AP025240_1_1548

IMP Biosynthesis
1. Phosphoribosylaminoimidazole carboxylase (AIRCr), EC 4.1.1.21
   5-amino-1-(5-phospho-D-ribosyl)imidazole + CO2 <-> 5-amino-1-(5-phospho-D-ribosyl)imidazole-4-carboxylate + H+  (cytosol)
   Genes: NZ_AP025240_1_1548

Stickland Reaction
1. D-alanine transaminase (ALATA_D), EC 2.6.1.21
   2-Oxoglutarate + D-Alanine <-> D-Glutamate + Pyruvate  (cytosol)

Tryptophan metabolism
1. Aldehyde dehydrogenase (indole-3-acetaldehyde, NAD) (ALDD20x), EC 1.2.1.3
   H2O + NAD+ + Indole 3 acetaldehyde -> 2 H+ + NADH + Indole 3 acetate  (cytosol)

Phenylalanine, tyrosine and tryptophan biosynthesis
1. Anthranilate synthase 2 (ANS2), EC 4.1.3.27
   Chorismate + Ammonium -> Anthranilate + H+ + H2O + Pyruvate  (cytosol)
   Genes: NZ_AP025240_1_4044

beta-Alanine metabolism
1. B alanine pyruvate aminotransferase (APATr), EC 2.6.1.18
   Beta-Alanine + Pyruvate <-> L-Alanine + Malonate semialdehyde  (cytosol)

Alanine, aspartate and glutamate metabolism
1. Aspartate 4-decarboxylase (ASP4DC), EC 4.1.1.12
   L-Aspartate + H+ -> L-Alanine + CO2  (cytosol)
   Genes: NZ_AP025240_1_2166
2. Serine-pyruvate aminotransferase (SPTc), EC 2.6.1.51
   Pyruvate + L-Serine <-> L-Alanine + Hydroxypyruvate  (cytosol)

Alternate Carbon and Nitrogen source, Amines and Polyamines Metabolism
1. Betaine-aldehyde dehydrogenase (BETALDHy), EC 1.2.1.8
   Betaine aldehyde + H2O + NADP+ -> Glycine betaine + 2 H+ + NADPH  (cytosol)
2. CHOLINE-SULFATASE-RXN (CHOLSH), EC 3.1.6.6
   H2O + Choline sulfate -> Choline + H+ + Sulfate  (cytosol)
   Genes: NZ_AP025240_1_1764

Starch and sucrose metabolism
1. Beta-glucosidase (BGLA), EC 3.2.1.74
   H2O + Cellobiose -> 2 D-Glucose  (cytosol)
   Genes: NZ_AP025240_1_965
2. Alpha glucosidase (MALT), EC 3.2.1.20
   H2O + Maltose -> 2 D-Glucose  (cytosol)
   Genes: NZ_AP025240_1_1514

ROS Detoxification
1. CCP, EC 1.11.1.5
   2 H+ + Hydrogen peroxide + 2 Ferrocytochrome c-553 -> 2 H2O + 2 Ferricytochrome c-553  (cytosol)

Lipid & Cell Wall Metabolism
1. CDP-Diacylglycerol pyrophostatase (Saureus) (CDAPPA_SA)
   H2O + 0.02 CDPdiacylglycerol (Saureus) -> CMP + 2 H+ + 0.02 Phosphatidate (Saureus)  (cytosol)
2. CDP-Diacylglycerol synthetase (Saureus) (DASYN_SA)
   CTP + H+ + 0.02 Phosphatidate (Saureus) <-> Diphosphate + 0.02 CDPdiacylglycerol (Saureus)  (cytosol)
   Genes: NZ_AP025240_1_1907

Cellulose Metabolism
1. Celluase (CELASE2)
   2 H2O + Cellulose (n=6 repeating units) -> 3 Cellobiose  (cytosol)

Other Amino Acid Metabolism
1. Choline dehydrogenase (CHOLD), EC 1.1.1.1
   Choline + NAD+ -> Betaine aldehyde + H+ + NADH  (cytosol)
   Genes: NZ_AP025240_1_3493

Aromatic Compound degradation
1. P-cresol transport vis diffusion (extra-organism to periplasm) (CREStex)
   P-Cresol [periplasm] <-> P-Cresol [extracellular space]
2. P-cresol methylhydroxylase / 4-hydroxybenzyl alcohol dehydrogenase(membrane bound, enzyme) (PCMEH3pp)
   Menaquinone 8 [cytosol] + 4-Hydroxy-benzyl alcohol [periplasm] -> Menaquinol 8 [cytosol] + 4-Hydroxybenzaldehyde [periplasm]

Purine metabolism
1. Deoxyadenosine kinase (DADNK), EC 2.7.1.76
   ATP + Deoxyadenosine -> ADP + DAMP + H+  (cytosol)
2. Nucleoside diphosphate kinase  ATPIDP (NDPK9), EC 2.7.4.6
   ATP + IDP -> ADP + ITP  (cytosol)
   Genes: NZ_AP025240_1_521

Folate biosynthesis
1. Dihydroneopterin aldolase (DHNPA_1)
   Dihydroneopterin -> Glycolaldehyde + 2 Amino 4 hydroxy 6 hydroxymethyl 7 8 dihydropteridine  (cytosol)
   Genes: NZ_AP025240_1_5
2. PABB, EC 2.6.1.85
   Chorismate + Ammonium -> 4-amino-4-deoxychorismate + H2O  (cytosol)
   Genes: NZ_AP025240_1_2134

UTP/CTP de novo Synthesis
1. DHORD3, EC 1.3.3.1
   (S)-Dihydroorotate + Menaquinone 6 <-> Orotate + Menaquinol 6  (cytosol)

Riboflavin metabolism
1. GTP cyclohydrolase II (GTPCII)
   GTP + 3 H2O -> Formate + 2 H+ + Diphosphate + 2 5 Diamino 6 hydroxy 4 5 phosphoribosylamino pyrimidine  (cytosol)
   Genes: NZ_AP025240_1_143 or NZ_AP025240_1_422
2. Diaminohydroxyphosphoribosylaminopyrimidine deaminase (DHPPDA)
   H+ + H2O + 2 5 Diamino 6 hydroxy 4 5 phosphoribosylamino pyrimidine -> 5-Amino-6-(5'-phosphoribosylamino)uracil + Ammonium  (cytosol)
   Genes: NZ_AP025240_1_981

Phosphate and sulfur
1. FmnRD dependent monooxygenase  methanesulfonate (FDMO_1)
   Methanesulfonate + O2 + Flavin mononucleotide reduced -> Formaldehyde + FMN + H+ + H2O + Sulfite  (cytosol)

Iron uptake and metabolism
1. Flavodoxin reductase (NADPH) (FLDR2)
   2 Flavodoxin semi oxidized + NADPH -> 2 Flavodoxin reduced + H+ + NADP+  (cytosol)
   Genes: NZ_AP025240_1_3289

Membrane bioenergetics
1. FMN reductase  NADPH dependent (FMNRy)
   FMN + H+ + NADPH -> NADP+ + Flavin mononucleotide reduced  (cytosol)
   Genes: NZ_AP025240_1_2

Photosynthesis
1. Ferredoxin---NADP+ reductase (FNOR), EC 1.18.1.2
   H+ + NADP+ + 2 Reduced ferredoxin <-> NADPH + 2 Oxidized ferredoxin  (cytosol)
   Genes: NZ_AP025240_1_3289

One carbon pool by folate
1. Glycine cleavage complex (GCCb), EC 2.1.2.10
   5,6,7,8-Tetrahydrofolate + S Aminomethyldihydrolipoylprotein -> 5,10-Methylenetetrahydrofolate + Ammonium + Dihydrolipolprotein  (cytosol)
   Genes: NZ_AP025240_1_3786 or (NZ_AP025240_1_1549 and NZ_AP025240_1_3786)

Glucan Metabolism
1. Glucan hydrolysis by beta-1,4- and beta-1,3 glucosidase (GLS)
   3 H2O + Beta-1,3/1,4-glucan (Barley, n=4, Glc beta1->3,4 Glc) -> 4 D-Glucose  (cytosol)
   Genes: NZ_AP025240_1_550 or NZ_AP025240_1_965
2. Glucan hydrolysis by beta-1,4- and beta-1,3 glucosidase (GLS2)
   5 H2O + Beta-1,3/1,4-glucan (Barley, n=6, Glc beta1->3,4 Glc) -> 6 D-Glucose  (cytosol)
   Genes: NZ_AP025240_1_550 or NZ_AP025240_1_965

Putative Transporters
1. 4-aminobutyrate/glutamate antiport (GLUABUTt7)
   4-Aminobutanoate [cytosol] + L-Glutamate [extracellular space] <-> L-Glutamate [cytosol] + 4-Aminobutanoate [extracellular space]
   Genes: NZ_AP025240_1_3870

Glyoxylate Metabolism
1. Glyoxalate carboligase (GLXCL), EC 4.1.1.47
   2 Glyoxylate + H+ -> 2-Hydroxy-3-oxopropanoate + CO2  (cytosol)
   Genes: NZ_AP025240_1_2548
2. Glycerate kinase (GLYCK), EC 2.7.1.31
   ATP + (R)-Glycerate -> 3-Phospho-D-glycerate + ADP + H+  (cytosol)
   Genes: NZ_AP025240_1_1638

Glycogen Metabolism
1. Glycogen hydrolysis by samylases (GLYCOe)
   1124 H2O + Glycogen (n=1500 repeat units) (glc alpha 1,4/6 glc) -> 750 D-Glucose + 375 Maltose  (extracellular space)
   Genes: NZ_AP025240_1_1508

Glyoxylate and dicarboxylate metabolism
1. Glycolate oxidase (GLYCTO1), EC 1.1.3.15
   Glycolate + O2 -> Glyoxylate + Hydrogen peroxide  (cytosol)
2. Serine-glyoxilate aminotransferase (SPT_syn), EC 2.6.1.45
   Glyoxylate + L-Serine <-> Glycine + Hydroxypyruvate  (cytosol)

Glutathione metabolism
1. Glutathione peridoxase (GTHPi), EC 1.11.1.9
   2 Reduced glutathione + Hydrogen peroxide -> Oxidized glutathione + 2 H2O  (cytosol)
   Genes: NZ_AP025240_1_3457

Nitrite metabolism
1. Hydroxylamine reductase (HAMR), EC 1.7.99.1
   2 H+ + NADH + Hydroxylamine -> H2O + NAD+ + Ammonium  (cytosol)
   Genes: NZ_AP025240_1_3113
2. NTRARz
   Nitrate + Reduced thioredoxin -> H2O + Nitrite + Oxidized thioredoxin  (cytosol)
   Genes: NZ_AP025240_1_954

Carbohydrates and related molecules
1. Inositol catabolic reactions  lumped (INSCR)
   ATP + 2-Inosose -> ADP + Dihydroxyacetone phosphate + 2 H+ + Malonate semialdehyde  (cytosol)
   Genes: NZ_AP025240_1_934
2. Alpha N arabinofuranosidase (LAAF)
   3 H2O + Alpha L Arabinan -> 3 L-Arabinose  (extracellular space)
   Genes: NZ_AP025240_1_4008

Fatty acid elongation
1. B-ketoacyl synthetase (palmitate, n-C16:0) (KAS8), EC 2.3.1.85
   Acetyl-CoA + 20 H+ + 7 Malonyl-CoA + 14 NADPH -> 7 CO2 + 8 CoA + 6 H2O + Hexadecanoate (n-C16:0) + 14 NADP+  (cytosol)
   Genes: NZ_AP025240_1_1148 or (NZ_AP025240_1_1148 and NZ_AP025240_1_3964 and NZ_AP025240_1_438)

Anaplerotic Pathway
1. Lactate dehydrogenase (LACD)
   Menaquinol 8 + 2 Pyruvate + Dihydrolipoyl carrier protein LarG <-> 2 D-Lactate + Menaquinone 8 + Lipoyl carrier protein LarG  (cytosol)
   Genes: NZ_AP025240_1_1549

Laminarine Metabolism
1. Laminaribiase (LMN2)
   H2O + Laminaribiose -> 2 D-Glucose  (cytosol)
   Genes: NZ_AP025240_1_965
2. Laminarinase (extracellular) (LMNe)
   14 H2O + Laminarin (n=30 repeat units, beta -1,3 glc) -> 15 Laminaribiose  (extracellular space)
   Genes: NZ_AP025240_1_550

Fructose and mannose metabolism
1. Mannose 1 phosphate guanylyltransferase (MAN1PT), EC 2.7.7.13
   GTP + H+ + D-Mannose 1-phosphate -> GDP-D-mannose + Diphosphate  (cytosol)
   Genes: NZ_AP025240_1_2521
2. L-rhamnose transport via proton symport (RMNt)
   H+ [extracellular space] + L-Rhamnose [extracellular space] -> H+ [cytosol] + L-Rhamnose [cytosol]
   Genes: NZ_AP025240_1_802

Inositol phosphate metabolism
1. Myo Inositol 1 phosphate synthase (MI1PS), EC 5.5.1.4
   D-Glucose 6-phosphate -> 1D-myo-Inositol 1-phosphate  (cytosol)
   Genes: NZ_AP025240_1_2602

Inositol Metabolism
1. Methylmalonate-semialdehyde dehydrogenase (malonic semialdehyde) (MMSAD3), EC 1.2.1.27
   CoA + Malonate semialdehyde + NAD+ -> Acetyl-CoA + CO2 + NADH  (cytosol)

Mannitol Metabolism
1. Mannitol dehydrogenase (fructose) (MNLDH2), EC 1.1.1.67
   NAD+ + D-Mannitol -> D-Fructose + H+ + NADH  (cytosol)
2. Mannitol dehydrogenase (MNLDHr), EC 1.1.1.255
   NAD+ + D-Mannitol <-> H+ + D-Mannose + NADH  (cytosol)

Redox Metabolism
1. MYCTR
   NADP+ + 2 Mycothiol (reduced) <-> H+ + NADPH + Mycothiol (oxidized - dimer)  (cytosol)
2. MYCTR2
   Oxidized glutathione + 2 Mycothiol (reduced) <-> 2 Reduced glutathione + Mycothiol (oxidized - dimer)  (cytosol)

Oxidoreduction of electron transfer metabolites
1. NADH dehydrogenase (ubiquinone-8 & 3.5 protons) (NADH6), EC 1.6.5.3
   4.5 H+ [cytosol] + NADH [cytosol] + Ubiquinone-8 [cytosol] -> NAD+ [cytosol] + Ubiquinol-8 [cytosol] + 3.5 H+ [extracellular space]
   Genes: NZ_AP025240_1_1738 and NZ_AP025240_1_1739 and NZ_AP025240_1_1741

Other
1. Ammomnium proton dissociation (NH3c)
   H+ + Ammonia <-> Ammonium  (cytosol)
   Genes: none (spontaneous)

Biomass and maintenance functions
1. Nucleoside-triphosphatase (ATP) (NTP1), EC 3.6.4.9
   ATP + H2O -> ADP + H+ + Phosphate  (cytosol)
   Genes: NZ_AP025240_1_1844 or NZ_AP025240_1_1908 or NZ_AP025240_1_2375
2. ATP maintenance requirement (ATPM), EC 3.6.1.15, 3.6.1.3, 3.6.1.5
   ATP + H2O -> ADP + H+ + Phosphate  (cytosol)
   Genes: none (spontaneous)

Nitrate Reduction Pathway
1. Nitrite Reductase (hydroxylamine forming) (NTRIR5)
   5 H+ + Nitrite + 2 Ferredoxin (reduced form 4:2) -> H2O + 2 Ferredoxin (oxidized form 4:2) + Hydroxylamine  (cytosol)

ORN transport
1. Ornithine transport via ABC system (ORNabc), EC 3.6.3.21
   ATP [cytosol] + H2O [cytosol] + Ornithine [extracellular space] -> ADP [cytosol] + H+ [cytosol] + Ornithine [cytosol] + Phosphate [cytosol]
   Genes: NZ_AP025240_1_2306 or NZ_AP025240_1_501

Gluconeogenesis
1. Pyruvate dehydrogenase (lipoamide) (PDHa), EC 1.2.4.1
   H+ + Pyruvate + Lipoamide -> CO2 + S-Acetyldihydrolipoamide  (cytosol)
2. Pyruvate dehydrogenase (dihydrolipoamide) reversible (PDHbr), EC 2.3.1.12
   CoA + S-Acetyldihydrolipoamide <-> Acetyl-CoA + Dihydrolipoamide  (cytosol)

Respiration
1. Polyphosphate kinase (PPK2r)
   ATP + Diphosphate -> ADP + Inorganic triphosphate  (cytosol)
   Genes: NZ_AP025240_1_297
2. Polyphosphate kinase (PPKr)
   ATP + Phosphate -> ADP + Diphosphate  (cytosol)
   Genes: NZ_AP025240_1_297

Vitamin B6 metabolism
1. Pyridoxine oxidase (PYDXNO), EC 1.4.3.5
   O2 + Pyridoxine -> Hydrogen peroxide + Pyridoxal  (cytosol)
   Genes: NZ_AP025240_1_1708

Raffinose Metabolism
1. Raffinose hydrolyzing enzyme (RAFH), EC 3.2.1.26
   H2O + Raffinose -> D-Fructose + Melibiose  (cytosol)
   Genes: NZ_AP025240_1_3252

Alternate Carbon source
1. Raffinose hydrolase (RAFHpp), EC 3.2.1.26
   H2O + Raffinose -> D-Fructose + Melibiose  (periplasm)
   Genes: NZ_AP025240_1_3252

Glycogen and sucrose metabolism
1. Sucrose phosphate synthase (SPS), EC 2.4.1.14
   D-Fructose 6-phosphate + UDPglucose -> H+ + Sucrose 6-phosphate + UDP  (cytosol)
   Genes: NZ_AP025240_1_3955

FUM transport
1. Succinate:fumarate antiporter (SUCFUMt)
   Succinate [cytosol] + Fumarate [extracellular space] <-> Fumarate [cytosol] + Succinate [extracellular space]
   Genes: NZ_AP025240_1_2792

Sulfur metabolism
1. Thiosulfate Reductase (TSULR3e), EC 2.8.1.3
   2 Reduced glutathione + Thiosulfate <-> Oxidized glutathione + Hydrogen sulfide + Sulfite  (cytosol)
2. Sulfite reductase (NADPH2) (SULRi), EC 1.8.1.2
   5 H+ + 3 NADPH + Sulfite -> 3 H2O + Hydrogen sulfide + 3 NADP+  (cytosol)
   Genes: NZ_AP025240_1_956

Lipopolysaccharide biosynthesis
1. DTDP-4-dehydrorhamnose reductase (TDPDRRr), EC 1.1.1.133
   DTDP-L-rhamnose + NADP+ <-> DTDP-4-dehydro-6-deoxy-L-mannose + H+ + NADPH  (cytosol)
   Genes: NZ_AP025240_1_88

Cofactor and Prosthetic Group Metabolism
1. Hydrogen peroxide reductase (thioredoxin) (THIORDXi), EC 1.11.1.16
   Hydrogen peroxide + Reduced thioredoxin -> 2 H2O + Oxidized thioredoxin  (cytosol)
   Genes: (NZ_AP025240_1_1435 and NZ_AP025240_1_2371) or (NZ_AP025240_1_1864 and NZ_AP025240_1_2371) or (NZ_AP025240_1_2360 and NZ_AP025240_1_954) or (NZ_AP025240_1_2541 and NZ_AP025240_1_954)

Thiamine metabolism
1. Thiaminase (TMN), EC 3.5.99.2
   H2O + Thiamin -> 4-Amino-5-hydroxymethyl-2-methylpyrimidine + 4-Methyl-5-(2-hydroxyethyl)-thiazole + H+  (cytosol)